Inorganic Ion Transport and Metabolism in an organism or community that the file does not name
Subsystem of lane821s003040_bin.1.o (franciscozorrilla/soil_auxo), a genome-scale metabolic model of an organism or community that the file does not name. It holds 17 reactions and 9 genes.
The model file names no subsystems; reactions are grouped by the subsystem or pathway that their identifiers have in BiGG, VMH, KEGG or MetaCyc, so a group may be only a fragment of its pathway.

- Calcium [cytosol] + Sodium [periplasm] <=> Calcium [periplasm] + Sodium [cytosol]. Calcium / sodium antiporter (1:1), no gene assigned.
- Cadmium [periplasm] => Cadmium [cytosol]. Cadmium (+2) transport in via permease (no H+), encoded by k141_114_flag_0_multi_889_9372_len_339651_12.
- Co2+ [periplasm] => Co2+ [cytosol]. Cobalt transport in via permease (no H+), encoded by k141_114_flag_0_multi_889_9372_len_339651_12.
- Copper [periplasm] => Copper [cytosol]. Copper transport in via permease (no H+), encoded by k141_114_flag_0_multi_889_9372_len_339651_12.
- ATP [cytosol] + Fe2+ [periplasm] + H2O [cytosol] => ADP [cytosol] + Fe2+ [cytosol] + H+ [cytosol] + Phosphate [cytosol]. Iron (II) transport via ABC system (periplasm), encoded by k141_141_flag_0_multi_623_9636_len_411142_90 or k141_69_flag_1_multi_1059_8227_len_143472_96.
- Fe2+ [periplasm] => Fe2+ [cytosol]. Iron (+2) transport in via permease (no H+), encoded by k141_114_flag_0_multi_889_9372_len_339651_12.
- Hydrogen sulfide + 2 O2 => 2 H+ + Sulfate in the cytosol. Hydrogen sulfide oxidation, spontaneous (no gene).
- Manganese [periplasm] => Manganese [cytosol]. Manganese transport in via permease (no H+), encoded by k141_114_flag_0_multi_889_9372_len_339651_12.
- ATP [cytosol] + H2O [cytosol] + Molybdate [periplasm] => ADP [cytosol] + H+ [cytosol] + Molybdate [cytosol] + Phosphate [cytosol]. Molybdate transport via ABC system (periplasm) (EC 3.6.3.29), encoded by k141_129_flag_0_multi_501_9712_len_418100_252 or k141_129_flag_0_multi_501_9712_len_418100_58 or k141_141_flag_0_multi_623_9636_len_411142_236.
- Ammonium [periplasm] <=> Ammonium [cytosol]. Ammonia reversible transport (periplasm), spontaneous (no gene).
- ATP [cytosol] + H2O [cytosol] + Nickel [periplasm] => ADP [cytosol] + H+ [cytosol] + Nickel [cytosol] + Phosphate [cytosol]. Nickel transport via ABC system (uptake, periplasm) (EC 3.6.3.24), encoded by k141_93_flag_0_multi_827_7126_len_178939_15.
- O2 [periplasm] <=> O2 [cytosol]. O2 transport via diffusion (periplasm), spontaneous (no gene).
- 2 ATP + 2 Citrate + 3 H+ + Ornithine => 2 AMP + 2 Diphosphate + Staphyloferrin A in the cytosol. Staphyloferrin A synthase, no gene assigned.
- ATP [cytosol] + H2O [cytosol] + Sulfate [periplasm] => ADP [cytosol] + H+ [cytosol] + Phosphate [cytosol] + Sulfate [cytosol]. Sulfate transport via ABC system (periplasm) (EC 3.6.3.25), encoded by k141_129_flag_0_multi_501_9712_len_418100_252 or k141_129_flag_0_multi_501_9712_len_418100_58 or k141_141_flag_0_multi_623_9636_len_411142_236.
- ATP [cytosol] + H2O [cytosol] + Thiosulfate [periplasm] => ADP [cytosol] + H+ [cytosol] + Phosphate [cytosol] + Thiosulfate [cytosol]. Thiosulfate transport via ABC system (periplasm) (EC 3.6.3.25), encoded by k141_129_flag_0_multi_501_9712_len_418100_252 or k141_129_flag_0_multi_501_9712_len_418100_58 or k141_141_flag_0_multi_623_9636_len_411142_236.
- Zinc [periplasm] => Zinc [cytosol]. Zinc transport in via permease (no H+), encoded by k141_114_flag_0_multi_889_9372_len_339651_12.
- ATP [cytosol] + H2O [cytosol] + Zinc [periplasm] => ADP [cytosol] + H+ [cytosol] + Phosphate [cytosol] + Zinc [cytosol]. Zinc (Zn+2) transport via ABC system (periplasm) (EC 3.6.3.5), encoded by k141_119_flag_0_multi_1184_6305_len_20908_14 or k141_129_flag_0_multi_501_9712_len_418100_58 or k141_69_flag_1_multi_1059_8227_len_143472_2.